C1R06 (sirno/niche_expansion_data): NAD Metabolism
Organism: an organism or community that the file does not name
5 reactions and 3 genes.
The model file names no subsystems; reactions are grouped by the subsystem or pathway that their identifiers have in BiGG, VMH, KEGG or MetaCyc, so a group may be only a fragment of its pathway.

reaction | equation | compartment | EC | gene rule | PMID
NADS2: Nicotinate-mononucleotide adenylyltransferase | ATP + Deamino-NAD+ + L-Glutamine + H2O -> AMP + L-Glutamate + H+ + NAD+ + Diphosphate | cytosol | 6.3.5.1 | SEED_fig_6666666_304724_peg_2972 | -
NMNHYD: Nicotinamide ribonucleotide phosphohydrolase | H2O + NMN -> Phosphate + N Ribosylnicotinamide C11H15N2O5 | cytosol | 3.1.3.5 | SEED_fig_6666666_304724_peg_3727 or SEED_fig_6666666_304724_peg_875 | -
PNP: Purine nucleoside phosphorylase | Phosphate + N Ribosylnicotinamide C11H15N2O5 <-> H+ + Nicotinamide + Alpha-D-Ribose 1-phosphate | cytosol | 2.4.2.1 | - | -
NP1: Nucleotide phosphatase | H+ + Nicotinate + Alpha-D-Ribose 1-phosphate -> Phosphate + Nicotinate D-ribonucleoside | cytosol | 2.4.2.1 | - | -
NICRNS: Nicotinate D-ribonucleotide synthase (ATP) | ATP + Nicotinate D-ribonucleoside -> ADP + H+ + Nicotinate D-ribonucleotide | cytosol | 2.7.1.173 | SEED_fig_6666666_304724_peg_3727 or SEED_fig_6666666_304724_peg_875 | -

Genes: SEED_fig_6666666_304724_peg_2972, SEED_fig_6666666_304724_peg_3727, SEED_fig_6666666_304724_peg_875